Murein Biosynthesis in an organism or community that the file does not name
Subsystem of MYb174 (Mvgnu/glyclact), a genome-scale metabolic model of an organism or community that the file does not name. It holds 15 reactions and 20 genes.
The model file names no subsystems; reactions are grouped by the subsystem or pathway that their identifiers have in BiGG, VMH, KEGG or MetaCyc, so a group may be only a fragment of its pathway.

1. Murein polymerizing transglycosylase (MPTG)
   2 Undecaprenyl-diphospho-N-acetylmuramoyl-(N-acetylglucosamine)-L-ala-D-glu-meso-2,6-diaminopimeloyl-D-ala-D-ala [cytosol] -> 2 H+ [cytosol] + Two linked disacharide pentapeptide murein units (uncrosslinked, middle of chain) [periplasm] + 2 Undecaprenyl diphosphate [cytosol]
   Genes: ELFHFFJB_00062 or ELFHFFJB_01172 or ELFHFFJB_02097 or ELFHFFJB_02821 or ELFHFFJB_03893 or (ELFHFFJB_00062 and ELFHFFJB_02097) or (ELFHFFJB_01172 and ELFHFFJB_02097) or (ELFHFFJB_02097 and ELFHFFJB_03893) or (ELFHFFJB_00062 and ELFHFFJB_01238 and ELFHFFJB_02097) or (ELFHFFJB_01172 and ELFHFFJB_01238 and ELFHFFJB_02097) or (ELFHFFJB_01238 and ELFHFFJB_02097 and ELFHFFJB_02189) or (ELFHFFJB_01238 and ELFHFFJB_02097 and ELFHFFJB_03893)

2. Murein crosslinking transpeptidase 1A:(A2pm->D-ala) (periplasm) (MCTP1App)
   Two linked disacharide pentapeptide murein units (uncrosslinked, middle of chain) -> D-Alanine + Two disacharide linked murein units, pentapeptide crosslinked tetrapeptide (A2pm->D-ala) (middle of chain)  (periplasm)
   Genes: ELFHFFJB_00671 or ELFHFFJB_01172 or ELFHFFJB_01243 or ELFHFFJB_02820 or ELFHFFJB_03893 or (ELFHFFJB_01172 and ELFHFFJB_01243 and ELFHFFJB_02820) or (ELFHFFJB_01243 and ELFHFFJB_02820 and ELFHFFJB_03893)

3. Murein D,D-carboxypeptidase (murein5px4p) (periplasm) (MDDCP1pp), EC 3.4.16.4
   H2O + Two disacharide linked murein units, pentapeptide crosslinked tetrapeptide (A2pm->D-ala) (middle of chain) -> D-Alanine + Two disacharide linked murein units, tetrapeptide corsslinked tetrapeptide (A2pm->D-ala) (middle of chain)  (periplasm)
   Genes: ELFHFFJB_00479 or ELFHFFJB_02214 or ELFHFFJB_02636 or ELFHFFJB_02823 or ELFHFFJB_03437

4. Murein L,D-carboxypeptidase (murein5px4p) (periplasm) (MLDCP1App), EC 3.4.17.13
   H2O + Two disacharide linked murein units, pentapeptide crosslinked tetrapeptide (A2pm->D-ala) (middle of chain) -> D-Alanyl-D-alanine + Two disacharide linked murein units, tripeptide crosslinked tetrapeptide (A2pm->D-ala) (middle of chain)  (periplasm)
   Genes: ELFHFFJB_00483 or ELFHFFJB_00865 or ELFHFFJB_02051 or ELFHFFJB_02657 or ELFHFFJB_03783

5. Murein crosslinking transpeptidase 1B:(A2pm->A2pm) (periplasm) (MCTP1Bpp)
   Two linked disacharide pentapeptide murein units (uncrosslinked, middle of chain) -> D-Alanyl-D-alanine + Two disacharide linked murein units, pentapeptide corsslinked tripeptide (A2pm->A2pm) (middle of chain)  (periplasm)
   Genes: ELFHFFJB_00865 or ELFHFFJB_01172 or ELFHFFJB_03783 or ELFHFFJB_03893

6. Murein L,D-carboxypeptidase (murein5px3p) (periplasm) (MLDCP3App), EC 3.4.17.13
   H2O + Two disacharide linked murein units, pentapeptide corsslinked tripeptide (A2pm->A2pm) (middle of chain) -> D-Alanyl-D-alanine + Two disacharide linked murein units, tripeptide crosslinked tripeptide (A2pm->A2pm) (middle of chain)  (periplasm)
   Genes: ELFHFFJB_00483 or ELFHFFJB_00865 or ELFHFFJB_02051 or ELFHFFJB_02657 or ELFHFFJB_03783

7. Murein D,D-carboxypeptidase (murein5p5p) (periplasm) (MDDCP3pp), EC 3.4.16.4
   H2O + Two linked disacharide pentapeptide murein units (uncrosslinked, middle of chain) -> D-Alanine + Two linked disacharide pentapeptide and tetrapeptide murein units (uncrosslinked, middle of chain)  (periplasm)
   Genes: ELFHFFJB_00479 or ELFHFFJB_02214 or ELFHFFJB_02636 or ELFHFFJB_02823 or ELFHFFJB_03437

8. Murein D,D-carboxypeptidase (murein5p4p) (periplasm) (MDDCP4pp), EC 3.4.16.4
   H2O + Two linked disacharide pentapeptide and tetrapeptide murein units (uncrosslinked, middle of chain) -> D-Alanine + Two linked disacharide tetrapeptide murein units (uncrosslinked, middle of chain)  (periplasm)
   Genes: ELFHFFJB_00479 or ELFHFFJB_02214 or ELFHFFJB_02636 or ELFHFFJB_02823 or ELFHFFJB_03437

9. Murein L,D-carboxypeptidase (murein4p4p) (periplasm) (MLDCP1Bpp), EC 3.4.17.13
   H2O + Two linked disacharide tetrapeptide murein units (uncrosslinked, middle of chain) -> D-Alanine + Two linked disacharide tetrapeptide and tripeptide murein units (uncrosslinked, middle of chain)  (periplasm)
   Genes: ELFHFFJB_00483 or ELFHFFJB_00865 or ELFHFFJB_02051 or ELFHFFJB_02657 or ELFHFFJB_03783

10. Murein L,D-carboxypeptidase (murein4p3p) (periplasm) (MLDCP2Bpp), EC 3.4.17.13
   H2O + Two linked disacharide tetrapeptide and tripeptide murein units (uncrosslinked, middle of chain) -> D-Alanine + Two linked disacharide tripeptide murein units (uncrosslinked, middle of chain)  (periplasm)
   Genes: ELFHFFJB_00483 or ELFHFFJB_00865 or ELFHFFJB_02051 or ELFHFFJB_02657 or ELFHFFJB_03783

11. Murein L,D-carboxypeptidase (murein5p5p) (periplasm) (MLDCP2App), EC 3.4.17.13
   H2O + Two linked disacharide pentapeptide murein units (uncrosslinked, middle of chain) -> D-Alanyl-D-alanine + Two linked disacharide pentapeptide and tripeptide murein units (uncrosslinked, middle of chain)  (periplasm)
   Genes: ELFHFFJB_00483 or ELFHFFJB_00865 or ELFHFFJB_02051 or ELFHFFJB_02657 or ELFHFFJB_03783

12. Murein D,D-carboxypeptidase (murein5p3p) (periplasm) (MDDCP5pp), EC 3.4.16.4
   H2O + Two linked disacharide pentapeptide and tripeptide murein units (uncrosslinked, middle of chain) -> D-Alanine + Two linked disacharide tetrapeptide and tripeptide murein units (uncrosslinked, middle of chain)  (periplasm)
   Genes: ELFHFFJB_00479 or ELFHFFJB_02214 or ELFHFFJB_02636 or ELFHFFJB_02823 or ELFHFFJB_03437

13. Murein polymerizing transglycosylase 2 (three linked units) (MPTG2)
   Two linked disacharide pentapeptide murein units (uncrosslinked, middle of chain) [periplasm] + Undecaprenyl-diphospho-N-acetylmuramoyl-(N-acetylglucosamine)-L-ala-D-glu-meso-2,6-diaminopimeloyl-D-ala-D-ala [cytosol] -> H+ [cytosol] + Three linked disacharide pentapeptide murein units (uncrosslinked, middle of chain) [periplasm] + Undecaprenyl diphosphate [cytosol]
   Genes: ELFHFFJB_00062 or ELFHFFJB_01172 or ELFHFFJB_02097 or ELFHFFJB_02821 or ELFHFFJB_03893 or (ELFHFFJB_00062 and ELFHFFJB_02097) or (ELFHFFJB_01172 and ELFHFFJB_02097) or (ELFHFFJB_02097 and ELFHFFJB_03893) or (ELFHFFJB_00062 and ELFHFFJB_01238 and ELFHFFJB_02097) or (ELFHFFJB_01172 and ELFHFFJB_01238 and ELFHFFJB_02097) or (ELFHFFJB_01238 and ELFHFFJB_02097 and ELFHFFJB_02189) or (ELFHFFJB_01238 and ELFHFFJB_02097 and ELFHFFJB_03893)

14. Murein crosslinking transpeptidase 1A:(A2pm->D-ala) (periplasm) (MCTP2App)
   Three linked disacharide pentapeptide murein units (uncrosslinked, middle of chain) -> 2 D-Alanine + Three disacharide linked murein units (pentapeptide crosslinked tetrapeptide (A2pm->D-ala) tetrapeptide corsslinked tetrapeptide (A2pm->D-ala)) (middle of chain)  (periplasm)
   Genes: ELFHFFJB_00671 or ELFHFFJB_01172 or ELFHFFJB_01243 or ELFHFFJB_02820 or ELFHFFJB_03893 or (ELFHFFJB_01172 and ELFHFFJB_01243 and ELFHFFJB_02820) or (ELFHFFJB_01243 and ELFHFFJB_02820 and ELFHFFJB_03893)

15. Murein D,D-carboxypeptidase (murein5px4px4p) (periplasm) (MDDCP2pp), EC 3.4.16.4
   H2O + Three disacharide linked murein units (pentapeptide crosslinked tetrapeptide (A2pm->D-ala) tetrapeptide corsslinked tetrapeptide (A2pm->D-ala)) (middle of chain) -> D-Alanine + Three disacharide linked murein units (tetrapeptide crosslinked tetrapeptide (A2pm->D-ala) & tetrapeptide corsslinked tetrapeptide (A2pm->D-ala)) (middle of chain)  (periplasm)
   Genes: ELFHFFJB_00479 or ELFHFFJB_02214 or ELFHFFJB_02636 or ELFHFFJB_02823 or ELFHFFJB_03437